AGORA2 Staphylococcus aureus M1520: Glutathione metabolism
Organism: Staphylococcus aureus M1520
6 reactions and 4 genes.

1. (5-Glutamyl)-peptide:amino-acid 5-glutamyltransferase, EC 2.3.2.2
   L-3-Cyanoalanine + L-glutamate + H+ <=> gamma-Glutamyl-beta-cyanoalanine + H2O  (cytosol)
   Genes: UEC_RS07630

2. (5-Glutamyl)-peptide:amino-acid 5-glutamyltransferase, EC 2.3.2.2
   L-3-Cyanoalanine + L-glutamate + 2 H+ => gamma-Glutamyl-3-aminopropiononitrile + CO2 + H2O  (cytosol)
   Genes: UEC_RS07630

3. Alanyl Aminopeptidase (Cys-Gly), EC 3.4.11.1, 3.4.11.2, 3.4.11.23, 3.4.13.-, 3.4.13.18
   L-cysteinylglycine + H2O => L-cysteine + Glycine  (cytosol)
   Genes: UEC_RS15805 or UEC_RS10710 or UEC_RS13890

4. Gamma-Glutamylcysteine Synthetase, EC 6.3.2.2
   ATP + L-cysteine + L-glutamate => ADP + gamma-L-Glutamyl-L-cysteine + H+ + phosphate  (cytosol)

5. Glutathione Synthetase, EC 6.3.2.3
   ATP + gamma-L-Glutamyl-L-cysteine + Glycine => ADP + Reduced glutathione + H+ + phosphate  (cytosol)

6. Gamma-glutamyltransferase, EC 2.3.2.2
   L-cysteinylglycine + L-glutamate => Reduced glutathione + H2O  (cytosol)
   Genes: UEC_RS07630